Glycolysis/gluconeogenesis in Enterococcus casseliflavus ATCC 12755
Subsystem of AGORA2 Enterococcus casseliflavus ATCC 12755, a genome-scale metabolic model of Enterococcus casseliflavus ATCC 12755, version 2.01. It holds 31 reactions and 65 genes.

1. 6-phospho-beta-glucosidase, EC 3.2.1.86
   H2O + Salicin 6-phosphate -> 2-(Hydroxymethyl)phenol + D-Glucose 6-phosphate  (cytosol)
   Genes: g.3600.peg.2040 or g.3600.peg.1802 or g.3600.peg.972 or g.3600.peg.433 or g.3600.peg.1637 or g.3600.peg.107 or g.3600.peg.2310 or g.3600.peg.454 or g.3600.peg.3268 or g.3600.peg.3351 or g.3600.peg.3382 or g.3600.peg.1893 or g.3600.peg.3198 or g.3600.peg.2747 or g.3600.peg.3233 or g.3600.peg.2225 or g.3600.peg.57 or g.3600.peg.1136 or g.3600.peg.3051 or g.3600.peg.1029 or g.3600.peg.1634 or g.3600.peg.2909
   MetaNetX MNXR68225

2. alpha-D-Glucose 6-phosphate ketol-isomerase, EC 5.3.1.9
   D-Glucose 6-phosphate <-> beta-D-glucose 6-phosphate  (cytosol)
   Genes: g.3600.peg.1873
   MetaNetX MNXR69084

3. beta-D-Glucose 6-phosphate ketol-isomerase, EC 5.3.1.9
   beta-D-glucose 6-phosphate <-> D-Fructose 6-phosphate  (cytosol)
   Genes: g.3600.peg.1873
   MetaNetX MNXR82946

4. Phosphofructokinase, EC 2.7.1.11
   ATP + D-Fructose 6-phosphate -> ADP + D-Fructose 1,6-bisphosphate + H+  (cytosol)
   Genes: 888066.3.2541_22.peg
   MetaNetX MNXR102507

5. Fructose-Bisphosphate Aldolase, EC 4.1.2.13
   D-Fructose 1,6-bisphosphate <-> Dihydroxyacetone phosphate + Glyceraldehyde 3-phosphate  (cytosol)
   Genes: 888066.3.161_5.peg or 888066.3.3213_5.peg or 888066.3.613_5.peg
   Rhea 14732; KEGG R01068; MetaNetX MNXR99459

6. Triose-Phosphate Isomerase, EC 5.3.1.1
   Dihydroxyacetone phosphate <-> Glyceraldehyde 3-phosphate  (cytosol)
   Genes: 888066.3.3212_45.peg or 888066.3.443_45.peg
   KEGG R01015; MetaNetX MNXR104918

7. Glyceraldehyde-3-Phosphate Dehydrogenase, EC 1.2.1.12, 1.2.1.59
   Glyceraldehyde 3-phosphate + NAD+ + phosphate <-> 3-Phospho-D-glyceroyl phosphate + H+ + NADH  (cytosol)
   Genes: 888066.3.1914_11.peg or 888066.3.441_11.peg
   Rhea 10303; KEGG R01061; MetaNetX MNXR100040

8. Diphosphoglyceromutase, EC 5.4.2.4
   3-Phospho-D-glyceroyl phosphate <-> 2,3-bisphosphonato-D-glycerate(5-) + H+  (cytosol)
   Genes: g.3600.peg.2996
   MetaNetX MNXR97765

9. Phosphoglycerate Kinase, EC 2.7.2.3
   3-Phospho-D-glycerate + ATP <-> 3-Phospho-D-glyceroyl phosphate + ADP  (cytosol)
   Genes: 888066.3.442_30.peg
   Rhea 14804; KEGG R01512; MetaNetX MNXR102538

10. Fructose-Bisphosphatase, EC 3.1.3.11
   D-Fructose 1,6-bisphosphate + H2O -> D-Fructose 6-phosphate + phosphate  (cytosol)
   Genes: 888066.3.1558_9.peg
   MetaNetX MNXR99465

11. Glucose-6-Phosphate Isomerase, EC 5.3.1.9
   D-Glucose 6-phosphate <-> D-Fructose 6-phosphate  (cytosol)
   Genes: 888066.3.2557_27.peg
   MetaNetX MNXR102535

12. phosphoglucomutase, EC 5.4.2.2
   beta D-Glucose 1-phosphate <-> beta-D-glucose 6-phosphate  (cytosol)
   Genes: g.3600.peg.587 or g.3600.peg.587
   MetaNetX MNXR6562

13. Phosphoglucomutase, EC 5.4.2.2, 5.4.2.5, 5.4.2.8
   D-Glucose 1-phosphate <-> D-Glucose 6-phosphate  (cytosol)
   Genes: g.3600.peg.556 or g.3600.peg.587
   KEGG R08639; MetaNetX MNXR102548

14. Salicin 6 phosphate glucohydrolase, EC 3.2.1.86
   H2O + Salicin 6-phosphate -> 2-(Hydroxymethyl)phenol + beta-D-glucose 6-phosphate  (cytosol)
   Genes: (g.3600.peg.3233 or g.3600.peg.2747 or g.3600.peg.3198 or g.3600.peg.1893 or g.3600.peg.2909 or g.3600.peg.1634 or g.3600.peg.1029 or g.3600.peg.1136 or g.3600.peg.57 or g.3600.peg.3051 or g.3600.peg.2225 or g.3600.peg.1637 or g.3600.peg.433 or g.3600.peg.972 or g.3600.peg.1802 or g.3600.peg.2040 or g.3600.peg.3382 or g.3600.peg.3351 or g.3600.peg.3268 or g.3600.peg.2310 or g.3600.peg.454 or g.3600.peg.107) or (g.3600.peg.2040 or g.3600.peg.433 or g.3600.peg.1637 or g.3600.peg.1802 or g.3600.peg.972 or g.3600.peg.3268 or g.3600.peg.107 or g.3600.peg.2310 or g.3600.peg.454 or g.3600.peg.3382 or g.3600.peg.3351 or g.3600.peg.3198 or g.3600.peg.2747 or g.3600.peg.1893 or g.3600.peg.3233 or g.3600.peg.1029 or g.3600.peg.1634 or g.3600.peg.2225 or g.3600.peg.1136 or g.3600.peg.57 or g.3600.peg.3051 or g.3600.peg.2909)
   MetaNetX MNXR54928

15. Arbutin 6-phosphate glucohydrolase, EC 3.2.1.86
   Arbutin 6-phosphate + H2O -> D-Glucose 6-phosphate + Hydroquinone  (cytosol)
   Genes: g.3600.peg.3233 or g.3600.peg.3198 or g.3600.peg.2747 or g.3600.peg.1893 or g.3600.peg.2909 or g.3600.peg.1029 or g.3600.peg.1634 or g.3600.peg.2225 or g.3600.peg.57 or g.3600.peg.3051 or g.3600.peg.1136 or g.3600.peg.433 or g.3600.peg.1637 or g.3600.peg.1802 or g.3600.peg.972 or g.3600.peg.2040 or g.3600.peg.3382 or g.3600.peg.3351 or g.3600.peg.3268 or g.3600.peg.107 or g.3600.peg.2310 or g.3600.peg.454
   MetaNetX MNXR80352

16. Arbutin 6-phosphate glucohydrolase, EC 3.2.1.86
   Arbutin 6-phosphate + H2O -> beta-D-glucose 6-phosphate + Hydroquinone  (cytosol)
   Genes: (g.3600.peg.2040 or g.3600.peg.433 or g.3600.peg.1637 or g.3600.peg.1802 or g.3600.peg.972 or g.3600.peg.3268 or g.3600.peg.107 or g.3600.peg.2310 or g.3600.peg.454 or g.3600.peg.3382 or g.3600.peg.3351 or g.3600.peg.3198 or g.3600.peg.2747 or g.3600.peg.1893 or g.3600.peg.3233 or g.3600.peg.1029 or g.3600.peg.1634 or g.3600.peg.2225 or g.3600.peg.57 or g.3600.peg.1136 or g.3600.peg.3051 or g.3600.peg.2909) or (g.3600.peg.3233 or g.3600.peg.2747 or g.3600.peg.3198 or g.3600.peg.1893 or g.3600.peg.2909 or g.3600.peg.1634 or g.3600.peg.1029 or g.3600.peg.1136 or g.3600.peg.3051 or g.3600.peg.57 or g.3600.peg.2225 or g.3600.peg.1637 or g.3600.peg.433 or g.3600.peg.972 or g.3600.peg.1802 or g.3600.peg.2040 or g.3600.peg.3382 or g.3600.peg.3351 or g.3600.peg.3268 or g.3600.peg.2310 or g.3600.peg.454 or g.3600.peg.107)
   MetaNetX MNXR79708

17. alcohol dehydrogenase (ethanol), EC 1.1.1.1, 1.1.1.71
   Ethanol + NAD+ <-> Acetaldehyde + H+ + NADH  (cytosol)
   Genes: (g.3600.peg.2552 or g.3600.peg.1939 or g.3600.peg.165 or g.3600.peg.1726 or g.3600.peg.33) or (g.3600.peg.165 or g.3600.peg.1726 or g.3600.peg.33 or g.3600.peg.2552 or g.3600.peg.1939)
   Rhea 25293; KEGG R00754; MetaNetX MNXR95725

18. 6-phospho-beta-glucosidase, EC 3.2.1.86
   6-Phospho-beta-D-glucosyl-(1,4)-D-glucose + H2O -> D-Glucose 6-phosphate + D-glucose  (cytosol)
   Genes: (g.3600.peg.3233 or g.3600.peg.2747 or g.3600.peg.3198 or g.3600.peg.1893 or g.3600.peg.2909 or g.3600.peg.1634 or g.3600.peg.1029 or g.3600.peg.1136 or g.3600.peg.57 or g.3600.peg.3051 or g.3600.peg.2225 or g.3600.peg.1637 or g.3600.peg.433 or g.3600.peg.972 or g.3600.peg.1802 or g.3600.peg.2040 or g.3600.peg.3382 or g.3600.peg.3351 or g.3600.peg.3268 or g.3600.peg.2310 or g.3600.peg.454 or g.3600.peg.107) or (g.3600.peg.3268 or g.3600.peg.2310 or g.3600.peg.454 or g.3600.peg.107 or g.3600.peg.3382 or g.3600.peg.3351 or g.3600.peg.2040 or g.3600.peg.1637 or g.3600.peg.433 or g.3600.peg.972 or g.3600.peg.1802 or g.3600.peg.1634 or g.3600.peg.1029 or g.3600.peg.1136 or g.3600.peg.3051 or g.3600.peg.57 or g.3600.peg.2225 or g.3600.peg.2909 or g.3600.peg.2747 or g.3600.peg.3198 or g.3600.peg.1893 or g.3600.peg.3233)
   MetaNetX MNXR93692

19. aldose 1-epimerase (glucose), reversible, EC 5.1.3.3
   beta D-glucose <-> D-glucose  (cytosol)
   Genes: g.3600.peg.1078
   MetaNetX MNXR93728

20. Hexokinase (D-Glucose:ATP), EC 2.7.1.1, 2.7.1.2
   ATP + D-glucose -> ADP + D-Glucose 6-phosphate + H+  (cytosol)
   Genes: 888066.3.peg.2458
   Rhea 17828; KEGG R00299; MetaNetX MNXR100612

21. Enolase, EC 4.2.1.11
   D-Glycerate 2-phosphate <-> H2O + Phosphoenolpyruvate  (cytosol)
   Genes: 888066.3.444_3.peg
   Rhea 10167; KEGG R00658; MetaNetX MNXR97932

22. Pyruvate Kinase, EC 2.7.1.40
   ADP + H+ + Phosphoenolpyruvate -> ATP + Pyruvate  (cytosol)
   Genes: 888066.3.2540_36.peg
   Rhea 18160; KEGG R00200; MetaNetX MNXR103371

23. L-Lactate Dehydrogenase, EC 1.1.1.27
   L-lactate + NAD+ <-> H+ + NADH + Pyruvate  (cytosol)
   Genes: (g.3600.peg.1750 or g.3600.peg.2254) or (g.3600.peg.2254 or g.3600.peg.1750)
   Rhea 23447; KEGG R00703; MetaNetX MNXR101040

24. Pyruvate,phosphate dikinase., EC 2.7.9.1
   ATP + phosphate + Pyruvate -> AMP + H+ + Phosphoenolpyruvate + Diphosphate  (cytosol)
   Genes: g.3600.peg.469
   MetaNetX MNXR4389

25. fructose-1-phosphate kinase, EC 2.7.1.56
   ATP + D-Fructose 1-phosphate -> ADP + D-Fructose 1,6-bisphosphate + H+  (cytosol)
   Genes: 888066.3.peg.1711
   MetaNetX MNXR2301

26. glucose-1-phosphate adenylyltransferase, EC 2.7.7.27
   ATP + D-Glucose 1-phosphate + H+ -> ADP alpha-D-glucoside(2-) + Diphosphate  (cytosol)
   Genes: g.3600.peg.1477 and g.3600.peg.1908
   MetaNetX MNXR33815

27. ATPD-glucose 6-phosphotransferase, EC 2.7.1.1
   ATP + beta D-glucose -> ADP + beta-D-glucose 6-phosphate + H+  (cytosol)
   Genes: g.3600.peg.1535
   MetaNetX MNXR5673

28. pyruvate dehydrogenase (dihydrolipoamide) reversible, EC 2.3.1.12
   S-Acetyldihydrolipoamide + CoA <-> Acetyl-CoA + dihydrolipoamide  (cytosol)
   Genes: g.3600.peg.1815
   MetaNetX MNXR55828

29. pyruvate dehydrogenase (dihydrolipoamide dehydrogenase), EC 1.8.1.4
   dihydrolipoamide + NAD+ -> H+ + lipoamide + NADH  (cytosol)
   Genes: g.3600.peg.1786 or g.3600.peg.2038
   MetaNetX MNXR55548

30. Phosphofructokinase, EC 2.7.1.11
   ATP + D-Tagatose 6-phosphate -> ADP + H+ + D-Tagatose 1,6-biphosphate  (cytosol)
   Genes: ((g.3600.peg.818 or g.3600.peg.2560) and g.3600.peg.818) or g.3600.peg.1125 or (g.3600.peg.2282 or g.3600.peg.2241 or g.3600.peg.2026) or g.3600.peg.1006
   MetaNetX MNXR4173

31. Phosphoglycerate Mutase, EC 5.4.2.1, 5.4.2.11, 5.4.2.12
   D-Glycerate 2-phosphate <-> 3-Phospho-D-glycerate  (cytosol)
   Genes: 888066.3.1403_33.peg or 888066.3.2032_33.peg
   Rhea 15904; KEGG R01518; MetaNetX MNXR102547

Genes: g.3600.peg.2040, g.3600.peg.1802, g.3600.peg.972, g.3600.peg.433, g.3600.peg.1637, g.3600.peg.107, g.3600.peg.2310, g.3600.peg.454, g.3600.peg.3268, g.3600.peg.3351, g.3600.peg.3382, g.3600.peg.1893, g.3600.peg.3198, g.3600.peg.2747, g.3600.peg.3233, g.3600.peg.2225, g.3600.peg.57, g.3600.peg.1136, g.3600.peg.3051, g.3600.peg.1029, g.3600.peg.1634, g.3600.peg.2909, g.3600.peg.2552, g.3600.peg.1939, g.3600.peg.165, g.3600.peg.1726, g.3600.peg.33, g.3600.peg.2996, 888066.3.444_3.peg, 888066.3.161_5.peg, 888066.3.3213_5.peg, 888066.3.613_5.peg, 888066.3.1558_9.peg, 888066.3.peg.1711, g.3600.peg.1873, g.3600.peg.1078, 888066.3.1914_11.peg, 888066.3.441_11.peg, g.3600.peg.1477, g.3600.peg.1908, 888066.3.peg.2458, g.3600.peg.1535, g.3600.peg.1750, g.3600.peg.2254, g.3600.peg.1815, g.3600.peg.1786, g.3600.peg.2038, 888066.3.2541_22.peg, g.3600.peg.818, g.3600.peg.2560, g.3600.peg.1125, g.3600.peg.2282, g.3600.peg.2241, g.3600.peg.2026, g.3600.peg.1006, 888066.3.2557_27.peg, 888066.3.442_30.peg, 888066.3.1403_33.peg, 888066.3.2032_33.peg, g.3600.peg.556, g.3600.peg.587, g.3600.peg.469, 888066.3.2540_36.peg, 888066.3.3212_45.peg, 888066.3.443_45.peg